One subsystem of SRR9205608.asm1 (Gibbons-Lab/2021_microbiome_course_data), a genome-scale metabolic model of an organism or community that the file does not name: 125 reactions and 122 genes.
The model file names no subsystems; reactions are grouped by the subsystem or pathway that their identifiers have in BiGG, VMH, KEGG or MetaCyc, so a group may be only a fragment of its pathway.

- (S)-Propane-1,2-diol [extracellular space] <=> (S)-Propane-1,2-diol [cytosol]. S-Propane-1,2-diol facilitated transport, encoded by k141_43_189.
- H+ + L-Lactaldehyde + Nicotinamide adenine dinucleotide - reduced <=> (S)-Propane-1,2-diol + Nicotinamide adenine dinucleotide in the cytosol. Lacaldehyde reductase (S-propane-1,2-diol forming) (EC 1.1.1.77), encoded by k141_80_235.
- 3-Hydroxypropanal + H+ + Nicotinamide adenine dinucleotide phosphate - reduced <=> 1,3-Propanediol + Nicotinamide adenine dinucleotide phosphate in the cytosol. 1,3-propanediol dehydrogenase, encoded by k141_104_104.
- 2-Dehydro-D-gluconate + H+ + Nicotinamide adenine dinucleotide - reduced => D-Gluconate + Nicotinamide adenine dinucleotide in the cytosol. 2-dehydro-D-gluconate reductase (NADH), encoded by k141_120_184.
- D-Gluconate + Nicotinamide adenine dinucleotide <=> 5-Dehydro-D-gluconate + H+ + Nicotinamide adenine dinucleotide - reduced in the cytosol. 5-keto-D-gluconate 5-reductase, encoded by k141_135_43.
- 5-Dehydro-D-gluconate + H+ + Nicotinamide adenine dinucleotide phosphate - reduced => D-Gluconate + Nicotinamide adenine dinucleotide phosphate in the cytosol. 5-dehydro-D-gluconate reductase (EC 1.1.1.69), encoded by k141_135_43.
- ATP + D-Gluconate => 6-Phospho-D-gluconate + ADP + H+ in the cytosol. Gluconokinase (EC 2.7.1.12), encoded by k141_89_39.
- 5-Dehydro-D-gluconate + H+ + Nicotinamide adenine dinucleotide - reduced <=> L-Idonate + Nicotinamide adenine dinucleotide in the cytosol. L-idonate 5-dehydrogenase (EC 1.1.1.264, 1.1.1.366), no gene assigned.
- 2-Dehydro-D-gluconate + H+ + Nicotinamide adenine dinucleotide phosphate - reduced => D-Gluconate + Nicotinamide adenine dinucleotide phosphate in the cytosol. 2-dehydro-D-gluconate reductase (NADPH) (EC 1.1.1.215), encoded by k141_120_184.
- N-acetylmuramate 6-phosphate + H2O => N-Acetyl-D-glucosamine 6-phosphate + D-Lactate in the cytosol. N-acetylmuramate 6-phosphate hydrolase (EC 4.2.1.126), encoded by k141_80_93.
- N-Acetyl-D-glucosamine 6-phosphate + H2O => Acetate + D-Glucosamine 6-phosphate in the cytosol. N-acetylglucosamine-6-phosphate deacetylase (EC 3.5.1.25), encoded by k141_80_45 or k141_90_32 or k141_90_33.
- D-Glucosamine 6-phosphate + H2O => D-Fructose 6-phosphate + Ammonium in the cytosol. Glucosamine-6-phosphate deaminase (EC 3.5.99.6), encoded by k141_101_93.
- D-Fructose 6-phosphate + H2O => D-Fructose + Phosphate in the cytosol. D-fructose 6-phosphate phosphatase, encoded by k141_121_130 or k141_43_170.
- ATP + D-Fructose => ADP + D-Fructose 6-phosphate + H+ in the cytosol. Hexokinase (D-fructose:ATP) (EC 2.7.1.1, 2.7.1.4), encoded by k141_106_70 or k141_15_1 or k141_37_263 or k141_43_99 or k141_95_5.
- D-Mannose 6-phosphate <=> D-Fructose 6-phosphate in the cytosol. Mannose-6-phosphate isomerase (EC 5.3.1.8), encoded by k141_112_163 or k141_73_35 or k141_92_71 or k141_95_123.
- D-Glucose <=> D-Fructose in the cytosol. Xylose isomerase (EC 5.3.1.5), encoded by k141_110_123.
- N-Acetylneuraminate => N-Acetyl-D-mannosamine + Pyruvate in the cytosol. N-Acetylneuraminate lyase (EC 4.1.3.3), encoded by k141_120_408 or k141_131_29.
- Methylisocitrate <=> Pyruvate + Succinate in the cytosol. Methylisocitrate lyase (EC 4.1.3.30), no gene assigned.
- 3-Methylbutanoic acid + Succinyl-CoA <=> Isovaleryl-CoA + Succinate in the cytosol. 3-oxoacid CoA-transferase (Succinyl-CoA: 3-methylbutanoate), encoded by k141_135_83.
- Propanoyl-CoA + Succinate => Propionate (n-C3:0) + Succinyl-CoA in the cytosol. Propanoyl-CoA: succinate CoA-transferase (EC 2.8.3.1), encoded by k141_135_83.
- ATP + Coenzyme A + Propionate (n-C3:0) => ADP + Phosphate + Propanoyl-CoA in the cytosol. Acetate-CoA ligase (ADP-forming) (EC 6.2.1.13), encoded by k141_80_216.
- H2O + Oxaloacetate + Propanoyl-CoA => 2-Methylcitrate + Coenzyme A + H+ in the cytosol. 2-methylcitrate synthase (EC 2.3.3.5), encoded by k141_22_112.
- 2-Methylcitrate => Cis-2-Methylaconitate + H2O in the cytosol. 2-methylcitrate dehydratase (EC 4.2.1.79), no gene assigned.
- Cis-2-Methylaconitate + H2O <=> Methylisocitrate in the cytosol. 2-methylisocitrate dehydratase (EC 4.2.1.99), encoded by k141_22_110.
- Phosphate + Propanoyl-CoA => Coenzyme A + Propanoyl phosphate in the cytosol. Phosphate acetyltransferase (EC 2.3.1.222, 2.3.1.8), encoded by k141_22_193 or k141_80_137.
- ADP + Propanoyl phosphate <=> ATP + Propionate (n-C3:0) in the cytosol. Propionate kinase (EC 2.7.2.15), encoded by k141_80_138.
- Succinyl-CoA => (S)-Methylmalonyl-CoA in the cytosol. Methylmalonyl-CoA mutase, encoded by k141_22_83.
- H+ + (S)-Methylmalonyl-CoA => CO2 + Propanoyl-CoA in the cytosol. Methylmalonyl-CoA decarboxylase (EC 4.1.1.41, 4.1.1.9), encoded by k141_95_64.
- (R)-Methylmalonyl-CoA <=> (S)-Methylmalonyl-CoA in the cytosol. Methylmalonyl-CoA epimerase (EC 5.1.99.1), encoded by k141_95_65.
- Succinyl-CoA => (R)-Methylmalonyl-CoA in the cytosol. Methylmalonyl-CoA mutase (EC 5.4.99.2), encoded by k141_22_83 or (k141_22_82 and k141_22_83).
- D-Glyceraldehyde + H+ + Nicotinamide adenine dinucleotide - reduced <=> Glycerol + Nicotinamide adenine dinucleotide in the cytosol. Alcohol dehydrogenase (glycerol) (EC 1.1.1.21, 1.1.1.72), encoded by k141_80_235 or k141_80_62 or k141_89_143 or k141_95_227.
- ATP + Glycerol => ADP + Glycerol 3-phosphate + H+ in the cytosol. Glycerol kinase (EC 2.7.1.30), encoded by k141_104_28 or k141_89_39.
- Glycerol 3-phosphate + Nicotinamide adenine dinucleotide phosphate <=> Dihydroxyacetone phosphate + H+ + Nicotinamide adenine dinucleotide phosphate - reduced in the cytosol. Glycerol-3-phosphate dehydrogenase (NADP) (EC 1.1.1.94), encoded by k141_37_246.
- Dihydroxyacetone phosphate + H2O => Dihydroxyacetone + Phosphate in the cytosol. Alkaline phosphatase (EC 3.1.3.1, 3.1.3.2), encoded by k141_103_27 or k141_80_159.
- Dihydroxyacetone + Phosphoenolpyruvate => Dihydroxyacetone phosphate + Pyruvate in the cytosol. Dihydroxyacetone phosphotransferase (EC 2.7.1.121), encoded by k141_112_69.
- L-Fuculose 1-phosphate <=> Dihydroxyacetone phosphate + L-Lactaldehyde in the cytosol. L-fuculose 1-phosphate aldolase (EC 4.1.2.17), encoded by k141_92_86.
- L-Rhamnulose 1-phosphate <=> Dihydroxyacetone phosphate + L-Lactaldehyde in the cytosol. Rhamnulose-1-phosphate aldolase (EC 4.1.2.19), encoded by k141_80_231 or k141_80_234.
- D-Tagatose 1,6-biphosphate <=> Dihydroxyacetone phosphate + Glyceraldehyde 3-phosphate in the cytosol. Tagatose-bisphosphate aldolase (EC 4.1.2.40), encoded by k141_95_60.
- Glycerol 3-phosphate + H2O => Glycerol + Phosphate in the cytosol. Glycerol-3-phosphatase (EC 3.1.3.2, 3.1.3.21), encoded by k141_43_170.
- Butanol + Nicotinamide adenine dinucleotide <=> Butanal + H+ + Nicotinamide adenine dinucleotide - reduced in the cytosol. Alcohol dehydrogenase (butanol) (EC 1.1.1.-), encoded by k141_80_235.
- Butanal + H2O + Nicotinamide adenine dinucleotide => Butyrate (n-C4:0) + 2 H+ + Nicotinamide adenine dinucleotide - reduced in the cytosol. Aldehyde dehydrogenase (butanal, NAD), no gene assigned.
- H2O + Nicotinamide adenine dinucleotide phosphate + Propanal => 2 H+ + Nicotinamide adenine dinucleotide phosphate - reduced + Propionate (n-C3:0) in the cytosol. Aldehyde dehydrogenase (propanal, NADP), encoded by k141_104_104.
- D-Altronate => 2-Dehydro-3-deoxy-D-gluconate + H2O in the cytosol. Altronate hydrolase (EC 4.2.1.7), encoded by k141_104_53.
- 2-Dehydro-3-deoxy-D-gluconate + ATP => 2-Dehydro-3-deoxy-D-gluconate 6-phosphate + ADP + H+ in the cytosol. 2-dehydro-3-deoxygluconokinase (EC 2.7.1.178, 2.7.1.45), encoded by k141_104_55.
- D Arabinose <=> D-Ribulose in the cytosol. L-fucose isomerase (EC 5.3.1.3), encoded by k141_104_30.
- L-Arabinose <=> L-Ribulose in the cytosol. L-arabinose isomerase (EC 5.3.1.4, 5.3.1.5), encoded by k141_92_87.
- ATP + L-Ribulose => ADP + H+ + L-Ribulose 5-phosphate in the cytosol. L-ribulokinase (L-ribulose) (EC 2.7.1.16), encoded by k141_110_122 or k141_92_88.
- L-Ribulose 5-phosphate <=> D-Xylulose 5-phosphate in the cytosol. L-ribulose-phosphate 4-epimerase (EC 5.1.3.4), encoded by k141_47_95 or k141_92_86.
- Cyclic diguanosine monophosphate + H2O => 5-Phosphoguanylyl(3->5)guanosine + H+ in the cytosol. 3,5-cyclic-nucleotide phosphodiesterase, encoded by k141_120_331 or k141_139_148 or k141_37_7 or k141_76_66 or k141_95_121.
- 2,5-diketo-D-gluconate + H+ + Nicotinamide adenine dinucleotide phosphate - reduced => 2-Dehydro-L-gulonate + Nicotinamide adenine dinucleotide phosphate in the cytosol. 2,5-diketo-D-gluconate reductase, encoded by k141_123_128 or k141_139_85.
- 2-Dehydro-L-gulonate + H+ + Nicotinamide adenine dinucleotide - reduced => D-Gluconate + Nicotinamide adenine dinucleotide in the cytosol. 2-Dehydro-L-gulonate reductase to gluconate (NADH), encoded by k141_120_184.
- 2-Dehydro-L-gulonate + H+ + Nicotinamide adenine dinucleotide phosphate - reduced => D-Gluconate + Nicotinamide adenine dinucleotide phosphate in the cytosol. 2-Dehydro-L-gulonate reductase to gluconate (NADPH), encoded by k141_120_184.
- 2-Dehydro-L-gulonate + H+ + Nicotinamide adenine dinucleotide - reduced => L-Idonate + Nicotinamide adenine dinucleotide in the cytosol. 2-dehydro-L-gulonate reductase (NADH), encoded by k141_120_184.
- 2-Dehydro-L-gulonate + H+ + Nicotinamide adenine dinucleotide phosphate - reduced => L-Idonate + Nicotinamide adenine dinucleotide phosphate in the cytosol. 2-dehydro-L-gulonate reductase (NADPH), encoded by k141_120_184.
- 2,5-diketo-D-gluconate + H+ + Nicotinamide adenine dinucleotide - reduced => 5-Dehydro-D-gluconate + Nicotinamide adenine dinucleotide in the cytosol. 2,5-diketo-D-gluconate reductase (NADH), encoded by k141_120_184.
- 2,5-diketo-D-gluconate + H+ + Nicotinamide adenine dinucleotide phosphate - reduced => 5-Dehydro-D-gluconate + Nicotinamide adenine dinucleotide phosphate in the cytosol. 2,5-diketo-D-gluconate reductase (NADPH) (EC 1.1.1.215), encoded by k141_120_184.
- ATP + Deoxyribose => 2-Deoxy-D-ribose 5-phosphate + ADP + H+ in the cytosol. Deoxyribokinase (EC 2.7.1.15), encoded by k141_106_70.
- 2-Deoxy-D-ribose 5-phosphate => Acetaldehyde + Glyceraldehyde 3-phosphate in the cytosol. Deoxyribose-phosphate aldolase (EC 4.1.2.4), encoded by k141_135_6 or k141_89_41.
- Acetaldehyde + H2O + Nicotinamide adenine dinucleotide phosphate => Acetate + 2 H+ + Nicotinamide adenine dinucleotide phosphate - reduced in the cytosol. Aldehyde dehydrogenase (acetaldehyde, NADP) (EC 1.2.1.-, 1.2.1.4, 1.2.1.5), encoded by k141_104_104 or k141_139_56 or k141_92_31.
- D-tartrate => H2O + Oxaloacetate in the cytosol. D(-)-tartrate dehydratase (EC 4.2.1.81), encoded by k141_37_111.
- D-Fructose 1-phosphate + H2O => D-Fructose + Phosphate in the cytosol. D-fructose 1-phosphate phosphatase, encoded by k141_121_130 or k141_43_170.
- L-Fucose <=> L-fuculose in the cytosol. L-fucose isomerase (EC 5.3.1.3), encoded by k141_104_30.
- ATP + L-fuculose => ADP + L-Fuculose 1-phosphate + H+ in the cytosol. L-fuculokinase (EC 2.7.1.51), no gene assigned.
- H2O + Sucrose 6-phosphate => D-Fructose + D-Glucose 6-phosphate in the cytosol. Beta-fructofuranosidase (EC 3.2.1.26), encoded by k141_95_3.
- D-Glucose 1-phosphate <=> D-Glucose 6-phosphate in the cytosol. Phosphoglucomutase (EC 5.4.2.2, 5.4.2.5, 5.4.2.8), encoded by k141_101_26 or k141_121_56 or k141_37_241 or k141_47_99 or k141_95_194.
- D-Galactarate => 5-Dehydro-4-deoxy-D-glucarate + H2O in the cytosol. Galactarate dehydratase (EC 4.2.1.42), encoded by k141_104_53 or k141_43_174.
- 5-Dehydro-4-deoxy-D-glucarate => 2-Hydroxy-3-oxopropanoate + Pyruvate in the cytosol. 5-dehydro-4-deoxyglucarate aldolase (EC 4.1.2.20), no gene assigned.
- Hydroxypyruvate <=> 2-Hydroxy-3-oxopropanoate in the cytosol. Hydroxypyruvate isomerase (EC 5.3.1.22), no gene assigned.
- Beta D-Galactose => D-Galactose in the periplasm. Aldose-1-epimerase (EC 5.1.3.3), encoded by k141_91_30.
- H2O + Melibiose => D-Galactose + D-Glucose in the cytosol. A-galactosidase (melibiose) (EC 3.2.1.22), encoded by k141_121_65 or k141_135_153 or k141_135_220 or k141_82_48.
- ATP + D-Galactose <=> ADP + Alpha-D-Galactose 1-phosphate + H+ in the cytosol. Galactokinase (EC 2.7.1.6), encoded by k141_92_74.
- Galactitol 1-phosphate + Nicotinamide adenine dinucleotide <=> H+ + Nicotinamide adenine dinucleotide - reduced + D-Tagatose 6-phosphate in the cytosol. Galactitol-1-phosphate dehydrogenase (EC 1.1.1.251), encoded by k141_80_62.
- ATP + D-Tagatose 6-phosphate => ADP + H+ + D-Tagatose 1,6-biphosphate in the cytosol. Phosphofructokinase (EC 2.7.1.11, 2.7.1.144, 2.7.1.56), encoded by k141_121_123 or k141_22_119 or k141_37_88.
- D-Galacturonate <=> D-Tagaturonate in the cytosol. Glucuronate isomerase (D-galacturonate) (EC 5.3.1.12), encoded by k141_96_48.
- D-Altronate + Nicotinamide adenine dinucleotide <=> H+ + Nicotinamide adenine dinucleotide - reduced + D-Tagaturonate in the cytosol. Tagaturonate reductase (EC 1.1.1.58), encoded by k141_96_50.
- H+ + Hydroxypyruvate + Nicotinamide adenine dinucleotide - reduced => (R)-Glycerate + Nicotinamide adenine dinucleotide in the cytosol. Hydroxypyruvate reductase (NADH) (EC 1.1.1.26, 1.1.1.29, 1.1.1.81), encoded by k141_120_184 or k141_121_118 or k141_47_29 or k141_95_169.
- H+ + Hydroxypyruvate + Nicotinamide adenine dinucleotide phosphate - reduced => (R)-Glycerate + Nicotinamide adenine dinucleotide phosphate in the cytosol. Hydroxypyruvate reductase (NADPH) (EC 1.1.1.79, 1.1.1.81), encoded by k141_120_184 or k141_121_118.
- H2O + Lactose => D-Galactose + D-Glucose in the cytosol. B-galactosidase (EC 3.2.1.108, 3.2.1.23), encoded by k141_101_78 or k141_123_104 or k141_135_237 or k141_15_4 or k141_96_25.
- H2O + Lactose => D-Galactose + D-Glucose in the periplasm. B-galactosidase (EC 3.2.1.108, 3.2.1.23), encoded by k141_135_237 or k141_80_31 or k141_88_63.
- L-Lyxose => L-Xylulose in the cytosol. Lyxose isomerase (EC 5.3.1.-), encoded by k141_80_232.
- ATP + L-Xylulose => ADP + H+ + L-Xylulose 5-phosphate in the cytosol. L-xylulokinase (EC 2.7.1.53), no gene assigned.
- L-Xylulose 5-phosphate => L-Ribulose 5-phosphate in the cytosol. L-xylulose 5-phosphate 3-epimerase (EC 5.-.-.-, 5.1.3.22), no gene assigned.
- D-Malate + Nicotinamide adenine dinucleotide => CO2 + Nicotinamide adenine dinucleotide - reduced + Pyruvate in the cytosol. Malate decarboxylating oxidoreductase (decarboxylating) (EC 1.1.1.83), encoded by k141_105_6.
- D-Mannonate + Nicotinamide adenine dinucleotide <=> D-Fructuronate + H+ + Nicotinamide adenine dinucleotide - reduced in the cytosol. Mannonate oxidoreductase (EC 1.1.1.57), encoded by k141_37_153 or k141_89_66.
- D-Glucuronate <=> D-Fructuronate in the cytosol. Glucuronate isomerase (D-glucuronate) (EC 5.3.1.12), encoded by k141_96_48.
- H2O + 1-O-methyl-Beta-D-glucuronate => D-Glucuronate + Methanol in the cytosol. 1-O-Methyl-Beta-D-glucuronidase, encoded by k141_82_58.
- Methanol + Nicotinamide adenine dinucleotide <=> Formaldehyde + H+ + Nicotinamide adenine dinucleotide - reduced in the cytosol. Alcohol dehydrogenase (methanol) (EC 1.1.1.244), encoded by k141_22_189 or k141_80_235.
- D-Mannonate => 2-Dehydro-3-deoxy-D-gluconate + H2O in the cytosol. D-mannonate hydrolyase (EC 4.2.1.8), encoded by k141_123_132 or k141_139_57.
- 2-Oxobutanoate + Coenzyme A => Formate + Propanoyl-CoA in the cytosol. 2-Oxobutanoate formate lyase (EC 2.3.1.54), encoded by k141_120_334 or k141_43_215 or (k141_43_214 and k141_43_215).
- D-Mannose 1-phosphate <=> D-Mannose 6-phosphate in the cytosol. Phosphomannomutase (EC 5.4.2.8), encoded by k141_112_180 or k141_47_99 or k141_95_194.
- H2O + D-Mannose 6-phosphate => D-Mannose + Phosphate in the cytosol. Mannose 6-phosphate phosphatase, encoded by k141_121_130 or k141_43_170.
- ATP + D-Mannose => ADP + H+ + D-Mannose 6-phosphate in the cytosol. Hexokinase (D-mannose:ATP) (EC 2.7.1.1, 2.7.1.7), encoded by k141_15_1 or k141_43_99.
- H+ + D-Lactaldehyde + Nicotinamide adenine dinucleotide phosphate - reduced => (R)-Propane-1,2-diol + Nicotinamide adenine dinucleotide phosphate in the cytosol. Propane-1,2-diol:NADP+ 1-oxidoreductase (EC 1.1.1), encoded by k141_123_128.
- Alpha-D-Ribose 1-phosphate <=> Alpha-D-Ribose 5-phosphate in the cytosol. Phosphopentomutase (EC 5.4.2.2, 5.4.2.7), encoded by k141_47_99 or k141_95_194.
- H2O + Alpha-D-Ribose 5-phosphate => Phosphate + D-Ribose in the cytosol. Ribose 5-phosphate phosphatase, encoded by k141_121_130 or k141_43_170.
- ATP + D-Ribose => ADP + H+ + Alpha-D-Ribose 5-phosphate in the cytosol. Ribokinase (EC 2.7.1.15), encoded by k141_106_70.
- L-Rhamnose <=> L-Rhamnulose in the cytosol. L-rhamnose isomerase (EC 5.3.1.14), encoded by k141_80_232.
- ATP + L-Rhamnulose => ADP + H+ + L-Rhamnulose 1-phosphate in the cytosol. Rhamnulokinase (EC 2.7.1.5), encoded by k141_80_231.
- H2O + Sucrose => D-Fructose + D-Glucose in the cytosol. Sucrose hydrolyzing enzyme (EC 2.4.1.10, 2.4.1.4, 2.4.1.9, 3.2.1.10, 3.2.1.20, 3.2.1.26, 3.2.1.48), encoded by k141_80_151 or k141_95_3.
- H2O + Alpha,alpha'-Trehalose 6-phosphate => D-Glucose 6-phosphate + D-Glucose in the cytosol. Trehalose-6-phosphate hydrolase (EC 3.2.1.122, 3.2.1.93), encoded by k141_80_151 or k141_80_157 or k141_95_99.
- UDPglucose <=> UDPgalactose in the cytosol. UDPglucose 4-epimerase (EC 5.1.3.2), encoded by k141_112_111 or k141_112_94 or k141_116_25 or k141_120_330 or k141_73_48 or k141_88_49.
- H2O + UDP-D-glucuronate => D-Glucuronate 1-phosphate + 2 H+ + UMP in the periplasm. UDP-D-glucuronate pyrophosphohydrolase (periplasm), encoded by k141_76_72.
- D-Glucuronate 1-phosphate + H2O => D-Glucuronate + Phosphate in the periplasm. Glucuronate 1-phosphate phosphatase (periplasm), no gene assigned.
- Flavin adenine dinucleotide oxidized + Pentanoyl-CoA <=> Flavin adenine dinucleotide reduced + Pent-2-enoyl-CoA in the cytosol. Acyl-CoA dehydrogenase (pentanoyl-CoA), encoded by k141_41_15.
- D-Xylose <=> D-Xylulose in the cytosol. Xylose isomerase (EC 5.3.1.5), encoded by k141_110_123.
- ATP + D-Xylulose => ADP + H+ + D-Xylulose 5-phosphate in the cytosol. Xylulokinase (EC 2.7.1.17), encoded by k141_110_122 or k141_89_39 or k141_92_88.
- Maltose + Maltotriose => D-Glucose + Maltotetraose in the cytosol. Amylomaltase (maltotriose) (EC 2.4.1.25), encoded by k141_37_216.
- Maltose + Maltotetraose => D-Glucose + Maltopentaose in the cytosol. Amylomaltase (maltotetraose) (EC 2.4.1.25), encoded by k141_37_216.
- Maltose + Maltopentaose => D-Glucose + Maltohexaose in the cytosol. Amylomaltase (maltopentaose) (EC 2.4.1.25), encoded by k141_37_216.
- Maltose + Maltohexaose => D-Glucose + Maltoheptaose in the cytosol. Amylomaltase (maltohexaose) (EC 2.4.1.25), encoded by k141_37_216.
- H2O + Maltoheptaose => D-Glucose + Maltohexaose in the cytosol. Maltodextrin glucosidase (maltoheptaose) (EC 3.2.1.20), encoded by k141_135_220.
- H2O + Maltohexaose => D-Glucose + Maltopentaose in the cytosol. Maltodextrin glucosidase (maltohexaose) (EC 3.2.1.20), encoded by k141_135_220.
- H2O + Maltopentaose => D-Glucose + Maltotetraose in the cytosol. Maltodextrin glucosidase (maltopentaose) (EC 3.2.1.20, 3.2.1.74), encoded by k141_135_220.
- H2O + Maltotetraose => D-Glucose + Maltotriose in the cytosol. Maltodextrin glucosidase (maltotetraose), encoded by k141_135_220 or k141_80_157.
- H2O + Maltotriose => D-Glucose + Maltose in the cytosol. Maltodextrin glucosidase (maltotriose) (EC 3.2.1.20), encoded by k141_101_147 or k141_135_220 or k141_80_157.
- Trehalose <=> Maltose in the cytosol. Maltose trehalose isomerase (EC 5.4.99.16), encoded by k141_80_157.
- Maltopentaose + Phosphate <=> D-Glucose 1-phosphate + Maltotetraose in the cytosol. Maltodextrin phosphorylase (maltopentaose) (EC 2.4.1.1), encoded by k141_104_9.
- Maltohexaose + Phosphate <=> D-Glucose 1-phosphate + Maltopentaose in the cytosol. Maltodextrin phosphorylase (maltohexaose) (EC 2.4.1.1), encoded by k141_104_9.
- Maltoheptaose + Phosphate <=> D-Glucose 1-phosphate + Maltohexaose in the cytosol. Maltodextrin phosphorylase (maltoheptaose) (EC 2.4.1.1), encoded by k141_104_9.
- Maltohexaose => Maltotetraosyltrehalose in the cytosol. Maltooligosyltrehalose synthase (maltohexaose), no gene assigned.
- H2O + Maltotetraosyltrehalose => Maltotetraose + Trehalose in the cytosol. Maltooligosyltrehalose trehalohydrolase (maltotetraosyltrehalose), encoded by k141_80_151.
- Maltopentaose => Maltotriosyltrehalose in the cytosol. Maltooligosyltrehalose synthase (maltopentaose), no gene assigned.
- H2O + Maltotriosyltrehalose => Maltotriose + Trehalose in the cytosol. Maltooligosyltrehalose trehalohydrolase (maltotriosyltrehalose), encoded by k141_80_151.
- ATP + Coenzyme A + Phenylacetic acid => AMP + Phenylacetyl-CoA + Diphosphate in the cytosol. Phenylacetate-CoA ligase (EC 6.2.1.30), encoded by k141_112_150.
- H2O + Phenylacetyl-CoA => Coenzyme A + H+ + Phenylacetic acid in the cytosol. Phenylacetyl-CoA thioesterase, no gene assigned.

Subsystem: Alternate Carbon Metabolism